Gut microbiome atlas model msp_0482: Butanoate metabolism
Organism: Mitsuokella multacida (metagenomic species pangenome msp_0482)
7 reactions.
The model file names no subsystems; reactions are grouped by the subsystem or pathway that their identifiers have in BiGG, VMH, KEGG or MetaCyc, so a group may be only a fragment of its pathway.

1. (R,R)-Butane-2,3-diol:NAD+ oxidoreductase (rxn02112), EC 1.1.1.4
   NAD + BDOH <=> NADH + H+ + ACTN  (cytosol)

2. (S,S)-Butane-2,3-diol:NAD+ oxidoreductase (rxn01686), EC 1.1.1.76
   NADH + H+ + ACTN => NAD + (S,S)-2,3-Butanediol  (cytosol)

3. rxn02527, EC 1.1.1.-
   NADH + H+ + Butanal => NAD + n-Butanol  (cytosol)

4. rxn02528, EC 1.1.1.-
   NADPH + H+ + Butanal <=> NADP + n-Butanol  (cytosol)

5. rxn02768, EC 4.2.1.-
   H2O + Glutaconyl-1-CoA <=> 2-Hydroxyglutaryl-CoA  (cytosol)

6. (E)-Glutaconate CoA-transferase (rxn02810), EC 2.8.3.12
   Acetyl-CoA + 2-Hydroxyglutarate <=> Acetate + 2-Hydroxyglutaryl-CoA  (cytosol)

7. 3-Butyn-1-al:NAD+ oxidoreductase (rxn03468), EC 1.2.1.3
   H2O + NAD + 3-Butyn-1-al => NADH + 2 H+ + 3-Butynoate  (cytosol)